Pathway: Metabolic pathways - Kosakonia sp. MUSA4 (part 9 of 10)
KEGG pathway kou01100
Organism: Kosakonia sp. MUSA4 (Prokaryotes > Bacteria > Enterobacteria > Kosakonia)
Derived from the reference map by orthology, which does not show that the pathway is active here.

[Further reactions]
  Ethanol <=> Acetaldehyde. Ethanol + NAD+ <=> Acetaldehyde + NADH + H+ (R00754, EC 1.1.1.1). Catalysed by S-(hydroxymethyl)glutathione dehydrogenase / alcohol dehydrogenase: C0557_12675; acetaldehyde dehydrogenase / alcohol dehydrogenase: C0557_13290; alcohol dehydrogenase, propanol-preferring: C0557_14155; alcohol dehydrogenase: fucO.
  Maltose 6'-phosphate <=> D-Glucose 6-phosphate. H2O + Maltose 6'-phosphate <=> D-Glucose + D-Glucose 6-phosphate (R00838, EC 3.2.1.122). Catalysed by maltose-6'-phosphate glucosidase: C0557_18715, C0557_26080.
  D-Ribose <=> D-Ribose 5-phosphate. ATP + D-Ribose <=> ADP + D-Ribose 5-phosphate (R01051, EC 2.7.1.15). Catalysed by ribokinase: C0557_26360.
  ADP-ribose <=> D-Ribose 5-phosphate. ADP-ribose + H2O <=> AMP + D-Ribose 5-phosphate (R01054, EC 3.6.1.13, 3.6.1.-). Catalysed by ADP-ribose diphosphatase: C0557_22855; ADP compounds hydrolase: C0557_24395.
  Butanal <=> Butanoyl-CoA. Butanal + CoA + NAD+ <=> Butanoyl-CoA + NADH + H+ (R01172, EC 1.2.1.10). Catalysed by acetaldehyde dehydrogenase / alcohol dehydrogenase: C0557_13290.
  Butanoylphosphate <=> Butanoyl-CoA. Butanoyl-CoA + Orthophosphate <=> CoA + Butanoylphosphate (R01174, EC 2.3.1.19). Catalysed by phosphate butyryltransferase: C0557_25955.
  2-Oxosuccinamate <=> Oxaloacetate. 2-Oxosuccinamate + H2O <=> Oxaloacetate + Ammonia (R00348, EC 3.5.1.3). Catalysed by omega-amidase: C0557_03890.
  Phenyllactate <=> Phenylpyruvate. Phenyllactate + NAD+ <=> Phenylpyruvate + NADH + H+ (R01370, EC 1.1.1.237). Catalysed by hydroxycarboxylate dehydrogenase B: C0557_18060.
  Phenyllactate <=> Phenylpyruvate. Phenyllactate + NADP+ <=> Phenylpyruvate + NADPH + H+ (R01371, EC 1.1.1.237). Catalysed by hydroxycarboxylate dehydrogenase B: C0557_18060.
  Acyl-[acyl-carrier protein] <=> trans-2,3-Dehydroacyl-[acyl-carrier protein]. Acyl-[acyl-carrier protein] + NADP+ <=> trans-2,3-Dehydroacyl-[acyl-carrier protein] + NADPH + H+ (R01404, EC 1.3.1.10). Catalysed by enoyl-[acyl-carrier protein] reductase I: C0557_13035.
  5-Methylcytosine <=> Thymine. 5-Methylcytosine + H2O <=> Thymine + Ammonia (R01411, EC 3.5.4.1). Catalysed by cytosine/creatinine deaminase: C0557_17660, C0557_24305.
  D-Xylonate <=> 2-Dehydro-3-deoxy-D-xylonate. D-Xylonate <=> 2-Dehydro-3-deoxy-D-xylonate + H2O (R02429, EC 4.2.1.82). Catalysed by xylonate dehydratase: C0557_13535.
  2-Dehydro-3-deoxy-D-xylonate <=> Pyruvate. 2-Dehydro-3-deoxy-D-xylonate <=> Pyruvate + Glycolaldehyde (R01782, EC 4.1.2.28). Catalysed by 2-dehydro-3-deoxy-D-pentonate aldolase: C0557_13530, C0557_26640.
  D-Xylose <=> D-Xylulose (R01432, EC 5.3.1.5). Catalysed by xylose isomerase: xylA.
  Cob(I)alamin <=> Cobamide coenzyme. ATP + Cob(I)alamin <=> Triphosphate + Cobamide coenzyme (R01492, EC 2.5.1.17). Catalysed by cob(I)alamin adenosyltransferase: cobO.
  Deoxycytidine <=> dCMP. dCMP + H2O <=> Deoxycytidine + Orthophosphate (R01664, EC 3.1.3.5, 3.1.3.89, 3.1.3.-). Catalysed by 5'-nucleotidase: C0557_06945; 5'/3'-nucleotidase: surE, C0557_20770; 5'-deoxynucleotidase: C0557_17385; pyrimidine 5'-nucleotidase: C0557_02575; 5'-nucleotidase / UDP-sugar diphosphatase: ushA.
  Butanoylphosphate <=> Butanoic acid. ATP + Butanoic acid <=> ADP + Butanoylphosphate (R01688, EC 2.7.2.7). Catalysed by butyrate kinase: buk (C0557_25950).
  Butanoic acid <=> Butanoyl-CoA. Butanoyl-CoA + Acetate <=> Butanoic acid + Acetyl-CoA (R01179, EC 2.8.3.8). Catalysed by acetate CoA/acetoacetate CoA-transferase alpha subunit: C0557_15930; acetate CoA/acetoacetate CoA-transferase beta subunit: C0557_15925; acetate CoA-transferase: C0557_15840.
  Pyridoxal <=> Pyridoxine. Pyridoxine + NADP+ <=> Pyridoxal + NADPH + H+ (R01708, EC 1.1.1.65). Catalysed by pyridoxine 4-dehydrogenase: C0557_20125.
  Pyridoxal <=> Pyridoxamine. Pyridoxamine + H2O + Oxygen <=> Pyridoxal + Ammonia + Hydrogen peroxide (R01710, EC 1.4.3.5). Catalysed by pyridoxamine 5'-phosphate oxidase: pdxH.
  Pyridoxal <=> Pyridoxine. Pyridoxine + Oxygen <=> Pyridoxal + Hydrogen peroxide (R01711, EC 1.4.3.5). Catalysed by pyridoxamine 5'-phosphate oxidase: pdxH.
  (R)-S-Lactoylglutathione <=> (R)-Lactate. (R)-S-Lactoylglutathione + H2O <=> Glutathione + (R)-Lactate (R01736, EC 3.1.2.6). Catalysed by hydroxyacylglutathione hydrolase: C0557_03675, C0557_08315.
  2-Keto-D-gluconic acid <=> D-Gluconic acid. D-Gluconic acid + NADP+ <=> 2-Keto-D-gluconic acid + NADPH + H+ (R01739, EC 1.1.1.215). Catalysed by glyoxylate/hydroxypyruvate/2-ketogluconate reductase: C0557_25335.
  O-Acetyl-L-homoserine <=> L-Homoserine. Acetyl-CoA + L-Homoserine <=> CoA + O-Acetyl-L-homoserine (R01776, EC 2.3.1.31). Catalysed by homoserine O-acetyltransferase/O-succinyltransferase: C0557_13950; homoserine O-succinyltransferase/O-acetyltransferase: C0557_00015.
  Quinate <=> 3-Dehydroquinate. Quinate + NAD+ <=> 3-Dehydroquinate + NADH + H+ (R01872, EC 1.1.1.282). Catalysed by quinate/shikimate dehydrogenase: C0557_15830.
  Quinate <=> 3-Dehydroquinate. Quinate + PQQ <=> PQQH2 + 3-Dehydroquinate (R01873, EC 1.1.5.8). Catalysed by quinate dehydrogenase (quinone): C0557_12660.
  D-Glucosamine <=> D-Glucosamine 6-phosphate. ATP + D-Glucosamine <=> ADP + D-Glucosamine 6-phosphate (R01961, EC 2.7.1.8). Catalysed by glucosamine kinase: C0557_04355.
  O-Acetyl-L-homoserine <=> L-Homocysteine. O-Acetyl-L-homoserine + Thiosulfate + Thioredoxin + H+ <=> L-Homocysteine + Sulfite + Thioredoxin disulfide + Acetate (R02026). Catalysed by cystathionine gamma-synthase: C0557_26995.
  Imidazole-4-acetaldehyde <=> Imidazole-4-acetate. Imidazole-4-acetaldehyde + NAD+ + H2O <=> Imidazole-4-acetate + NADH + H+ (R04065, EC 1.2.1.3). Catalysed by aldehyde dehydrogenase (NAD+): C0557_11480.
  Mannitol <=> D-Mannitol 1-phosphate. D-Mannitol 1-phosphate + H2O <=> Mannitol + Orthophosphate (R02167, EC 3.1.3.22). Catalysed by mannitol-1-/sugar-/sorbitol-6-phosphatase: C0557_17395; mannitol-1-/sugar-/sorbitol-6-/2-deoxyglucose-6-phosphatase: C0557_09895.
  D-Mannitol 1-phosphate <=> D-Fructose 6-phosphate. D-Mannitol 1-phosphate + NAD+ <=> D-Fructose 6-phosphate + NADH + H+ (R00758, EC 1.1.1.17). Catalysed by mannitol-1-phosphate 5-dehydrogenase: C0557_25495.
  (S)-Lactaldehyde <=> (S)-Lactate. (S)-Lactaldehyde + NAD+ + H2O <=> (S)-Lactate + NADH + H+ (R01446, EC 1.2.1.22). Catalysed by lactaldehyde dehydrogenase / glycolaldehyde dehydrogenase: C0557_12785.
  (S)-Lactaldehyde <=> Methylglyoxal. (S)-Lactaldehyde + NAD+ <=> Methylglyoxal + NADH + H+ (R10715, EC 1.1.1.6). Catalysed by glycerol dehydrogenase: gldA.
  Arachidonate <=> Phosphatidylcholine. Phosphatidylcholine + H2O <=> 1-Acyl-sn-glycero-3-phosphocholine + Arachidonate (R01317, EC 3.1.1.4). Catalysed by phospholipase A1/A2: C0557_27355.
  Nicotinamide-beta-riboside <=> Nicotinamide. Nicotinamide-beta-riboside + Orthophosphate <=> Nicotinamide + alpha-D-Ribose 1-phosphate (R02294, EC 2.4.2.1). Catalysed by purine-nucleoside phosphorylase: deoD.
  Nicotinamide-beta-riboside <=> Nicotinamide D-ribonucleotide. Nicotinamide D-ribonucleotide + H2O <=> Nicotinamide-beta-riboside + Orthophosphate (R02323, EC 3.1.3.5). Catalysed by 5'-nucleotidase: C0557_06945; 5'/3'-nucleotidase: surE, C0557_20770; 5'-nucleotidase / UDP-sugar diphosphatase: ushA.
  Nicotinamide D-ribonucleotide <=> NAD+. NAD+ + H2O <=> AMP + Nicotinamide D-ribonucleotide (R00103, EC 3.6.1.22, 3.6.1.9). Catalysed by NAD+ diphosphatase: C0557_27685; nucleoside triphosphate diphosphatase: C0557_03805.
  Nicotinamide D-ribonucleotide <=> NAD+. ATP + Nicotinamide D-ribonucleotide <=> Diphosphate + NAD+ (R00137, EC 2.7.7.1, 2.7.7.18). Catalysed by nicotinate-nucleotide adenylyltransferase: C0557_06820; HTH-type transcriptional regulator, transcriptional repressor of NAD biosynthesis genes: C0557_02650.
  Nicotinamide D-ribonucleotide <=> Nicotinate D-ribonucleotide. Nicotinamide D-ribonucleotide + H2O <=> Nicotinate D-ribonucleotide + Ammonia (R02322, EC 3.5.1.42). Catalysed by nicotinamide-nucleotide amidase: C0557_19935.
  Nicotinamide-beta-riboside <=> Nicotinamide D-ribonucleotide. ATP + Nicotinamide-beta-riboside <=> ADP + Nicotinamide D-ribonucleotide (R02324, EC 2.7.1.22). Catalysed by HTH-type transcriptional regulator, transcriptional repressor of NAD biosynthesis genes: C0557_02650.
  L-Rhamnose <=> L-Rhamnulose (R02437, EC 5.3.1.14). Catalysed by L-rhamnose isomerase: C0557_26595.
  L-Rhamnulose <=> L-Rhamnulose 1-phosphate. ATP + L-Rhamnulose <=> ADP + L-Rhamnulose 1-phosphate (R03014, EC 2.7.1.5). Catalysed by rhamnulokinase: C0557_26600.
  L-Rhamnulose 1-phosphate <=> Glycerone phosphate. L-Rhamnulose 1-phosphate <=> Glycerone phosphate + (S)-Lactaldehyde (R02263, EC 4.1.2.19). Catalysed by rhamnulose-1-phosphate aldolase: C0557_26590.
  Deoxycytidine <=> Deoxyuridine. Deoxycytidine + H2O <=> Deoxyuridine + Ammonia (R02485, EC 3.5.4.5). Catalysed by cytidine deaminase: C0557_16915.
  Deoxyuridine <=> dUMP. ATP + Deoxyuridine <=> ADP + dUMP (R02099, EC 2.7.1.21). Catalysed by thymidine kinase: C0557_13295.
  Deoxyuridine <=> dUMP. dUMP + H2O <=> Deoxyuridine + Orthophosphate (R02102, EC 3.1.3.5, 3.1.3.89, 3.1.3.-). Catalysed by 5'-nucleotidase: C0557_06945; 5'/3'-nucleotidase: surE, C0557_20770; 5'-deoxynucleotidase: C0557_17385; pyrimidine 5'-nucleotidase: C0557_02575; 5'-nucleotidase / UDP-sugar diphosphatase: ushA.
  Deoxyuridine <=> Uracil. Deoxyuridine + Orthophosphate <=> Uracil + 2-Deoxy-D-ribose 1-phosphate (R02484, EC 2.4.2.4, 2.4.2.1). Catalysed by thymidine phosphorylase: deoA; purine-nucleoside phosphorylase: deoD.
  (R)-Lactaldehyde <=> Methylglyoxal. (R)-Lactaldehyde + NAD+ <=> Methylglyoxal + NADH + H+ (R02527, EC 1.1.1.79). Catalysed by glyoxylate/hydroxypyruvate reductase: C0557_08960, C0557_13725.
  (R)-S-Lactoylglutathione <=> Methylglyoxal. (R)-S-Lactoylglutathione <=> Glutathione + Methylglyoxal (R02530, EC 4.4.1.5). Catalysed by lactoylglutathione lyase: C0557_10560, C0557_17975.
  Mannitol <=> D-Mannitol 1-phosphate. Protein N(pi)-phospho-L-histidine + Mannitol <=> Protein histidine + D-Mannitol 1-phosphate (R02704, EC 2.7.1.197). Catalysed by mannitol PTS system EIICBA or EIICB component: C0557_25490.
  beta-D-Fructose 6-phosphate <=> alpha-D-Glucose 6-phosphate. alpha-D-Glucose 6-phosphate <=> beta-D-Fructose 6-phosphate (R02740, EC 5.3.1.9). Catalysed by glucose-6-phosphate isomerase: C0557_00095.
  2-Deoxy-D-ribose 1-phosphate <=> 2-Deoxy-D-ribose 5-phosphate (R02749, EC 5.4.2.7). Catalysed by phosphopentomutase: deoB.
  2-Deoxy-D-ribose 5-phosphate <=> D-Glyceraldehyde 3-phosphate. 2-Deoxy-D-ribose 5-phosphate <=> D-Glyceraldehyde 3-phosphate + Acetaldehyde (R01066, EC 4.1.2.4). Catalysed by deoxyribose-phosphate aldolase: C0557_02615.
  2-Deoxy-D-ribose 5-phosphate <=> Deoxyribose. 2-Deoxy-D-ribose 5-phosphate + ADP <=> Deoxyribose + ATP (R02750, EC 2.7.1.15). Catalysed by ribokinase: C0557_26360.
  3-Oxoacyl-[acyl-carrier protein] <=> (3R)-3-Hydroxyacyl-[acyl-carrier protein]. (3R)-3-Hydroxyacyl-[acyl-carrier protein] + NADP+ <=> 3-Oxoacyl-[acyl-carrier protein] + NADPH + H+ (R02767, EC 1.1.1.100). Catalysed by 3-oxoacyl-[acyl-carrier protein] reductase: C0557_04425, C0557_06440, C0557_08740, C0557_09230, C0557_21525.
  (3R)-3-Hydroxyacyl-[acyl-carrier protein] <=> trans-2,3-Dehydroacyl-[acyl-carrier protein]. (3R)-3-Hydroxyacyl-[acyl-carrier protein] <=> trans-2,3-Dehydroacyl-[acyl-carrier protein] + H2O (R10208, EC 4.2.1.59). Catalysed by 3-hydroxyacyl-[acyl-carrier protein] dehydratase / trans-2-decenoyl-[acyl-carrier protein] isomerase: C0557_08415; 3-hydroxyacyl-[acyl-carrier-protein] dehydratase: fabZ.
  UDP-N-acetylmuramoyl-L-alanine <=> UDP-N-acetylmuramoyl-L-alanyl-D-glutamate. ATP + UDP-N-acetylmuramoyl-L-alanine + D-Glutamate <=> ADP + Orthophosphate + UDP-N-acetylmuramoyl-L-alanyl-D-glutamate (R02783, EC 6.3.2.9). Catalysed by UDP-N-acetylmuramoylalanine--D-glutamate ligase: C0557_03100.
  UDP-N-acetylmuramoyl-L-alanyl-gamma-D-glutamyl-L-lysine <=> UDPMurNAc(oyl-L-Ala-D-gamma-Glu-L-Lys-D-Ala-D-Ala). ATP + UDP-N-acetylmuramoyl-L-alanyl-gamma-D-glutamyl-L-lysine + D-Alanyl-D-alanine <=> ADP + Orthophosphate + UDPMurNAc(oyl-L-Ala-D-gamma-Glu-L-Lys-D-Ala-D-Ala) (R04573, EC 6.3.2.10). Catalysed by UDP-N-acetylmuramoyl-tripeptide--D-alanyl-D-alanine ligase: C0557_03090.
  UDPMurNAc(oyl-L-Ala-D-gamma-Glu-L-Lys-D-Ala-D-Ala) <=> MurAc(oyl-L-Ala-D-gamma-Glu-L-Lys-D-Ala-D-Ala)-diphospho-undecaprenol. UDPMurNAc(oyl-L-Ala-D-gamma-Glu-L-Lys-D-Ala-D-Ala) + di-trans,poly-cis-Undecaprenyl phosphate <=> UMP + MurAc(oyl-L-Ala-D-gamma-Glu-L-Lys-D-Ala-D-Ala)-diphospho-undecaprenol (R05629, EC 2.7.8.13). Catalysed by phospho-N-acetylmuramoyl-pentapeptide-transferase: C0557_03095.
  MurAc(oyl-L-Ala-D-gamma-Glu-L-Lys-D-Ala-D-Ala)-diphospho-undecaprenol <=> Undecaprenyl-diphospho-N-acetylmuramoyl-(N-acetylglucosamine)-L-alanyl-gamma-D-glutamyl-L-lysyl-D-alanyl-D-alanine. MurAc(oyl-L-Ala-D-gamma-Glu-L-Lys-D-Ala-D-Ala)-diphospho-undecaprenol + UDP-N-acetyl-alpha-D-glucosamine <=> Undecaprenyl-diphospho-N-acetylmuramoyl-(N-acetylglucosamine)-L-alanyl-gamma-D-glutamyl-L-lysyl-D-alanyl-D-alanine + UDP (R05662, EC 2.4.1.227). Catalysed by UDP-N-acetylglucosamine--N-acetylmuramyl-(pentapeptide) pyrophosphoryl-undecaprenol N-acetylglucosamine transferase: murG.
  XTP <=> Xanthosine 5'-phosphate. XTP + H2O <=> Xanthosine 5'-phosphate + Diphosphate (R02720, EC 3.6.1.66). Catalysed by XTP/dITP diphosphohydrolase: C0557_21735.
  Pantetheine <=> Pantetheine 4'-phosphate. ATP + Pantetheine <=> ADP + Pantetheine 4'-phosphate (R02971, EC 2.7.1.33). Catalysed by type I pantothenate kinase: C0557_27545.
  3-Mercaptolactate <=> Mercaptopyruvate. 3-Mercaptolactate + NAD+ <=> Mercaptopyruvate + NADH + H+ (R03104, EC 1.1.1.27). Catalysed by L-lactate dehydrogenase: C0557_11305.
  UDP-N-acetylmuramoyl-L-alanine <=> UDP-N-acetylmuramate. ATP + UDP-N-acetylmuramate + L-Alanine <=> ADP + Orthophosphate + UDP-N-acetylmuramoyl-L-alanine (R03193, EC 6.3.2.8). Catalysed by UDP-N-acetylmuramate--alanine ligase: C0557_03115.
  O-Acetyl-L-homoserine <=> L-Cystathionine. O-Acetyl-L-homoserine + L-Cysteine <=> L-Cystathionine + Acetate (R03217, EC 2.5.1.48). Catalysed by cystathionine gamma-synthase: C0557_26995.
  4-Trimethylammoniobutanal <=> 4-Trimethylammoniobutanoate. 4-Trimethylammoniobutanal + NAD+ + H2O <=> 4-Trimethylammoniobutanoate + NADH + H+ (R03283, EC 1.2.1.3). Catalysed by aldehyde dehydrogenase (NAD+): C0557_11480.
  (R)-3-(4-Hydroxyphenyl)lactate <=> 3-(4-Hydroxyphenyl)pyruvate. (R)-3-(4-Hydroxyphenyl)lactate + NAD+ <=> 3-(4-Hydroxyphenyl)pyruvate + NADH + H+ (R03337, EC 1.1.1.237). Catalysed by hydroxycarboxylate dehydrogenase B: C0557_18060.
  (R)-3-(4-Hydroxyphenyl)lactate <=> 3-(4-Hydroxyphenyl)pyruvate. (R)-3-(4-Hydroxyphenyl)lactate + NADP+ <=> 3-(4-Hydroxyphenyl)pyruvate + NADPH + H+ (R03339, EC 1.1.1.237). Catalysed by hydroxycarboxylate dehydrogenase B: C0557_18060.
  2-Carboxy-2,5-dihydro-5-oxofuran-2-acetate <=> 2-Oxo-2,3-dihydrofuran-5-acetate. 2-Carboxy-2,5-dihydro-5-oxofuran-2-acetate <=> 2-Oxo-2,3-dihydrofuran-5-acetate + CO2 (R03470, EC 4.1.1.44). Catalysed by 4-carboxymuconolactone decarboxylase: C0557_12745.
  2',3'-Cyclic AMP <=> 3'-AMP. 2',3'-Cyclic AMP + H2O <=> 3'-AMP (R03537, EC 3.1.4.16). Catalysed by 2',3'-cyclic-nucleotide 2'-phosphodiesterase / 3'-nucleotidase: cpdB (C0557_01295).
  3'-AMP <=> Adenosine. 3'-AMP + H2O <=> Adenosine + Orthophosphate (R01562, EC 3.1.3.6). Catalysed by 2',3'-cyclic-nucleotide 2'-phosphodiesterase / 3'-nucleotidase: cpdB; 5'/3'-nucleotidase: surE, C0557_20770.
  2',3'-Cyclic UMP <=> 3'-UMP. 2',3'-Cyclic UMP + H2O <=> 3'-UMP (R03538, EC 3.1.4.16). Catalysed by 2',3'-cyclic-nucleotide 2'-phosphodiesterase / 3'-nucleotidase: cpdB.
  3'-UMP <=> Uridine. 3'-UMP + H2O <=> Uridine + Orthophosphate (R01877, EC 3.1.3.6). Catalysed by 2',3'-cyclic-nucleotide 2'-phosphodiesterase / 3'-nucleotidase: cpdB; 5'/3'-nucleotidase: surE, C0557_20770.
  Carbamate <=> Carbamoyl phosphate. ATP + Carbamate <=> ADP + Carbamoyl phosphate (R01395, EC 2.7.2.2, 6.3.5.5). Catalysed by carbamate kinase: arcC; carbamoyl-phosphate synthase large subunit: carB; carbamoyl-phosphate synthase small subunit: C0557_02840.
  D-Allose <=> D-Allose 6-phosphate. ATP + D-Allose <=> ADP + D-Allose 6-phosphate (R03576, EC 2.7.1.55). Catalysed by allose kinase: C0557_00610.
  D-Allose 6-phosphate <=> D-Allulose 6-phosphate (R09030, EC 5.3.1.6). Catalysed by ribose 5-phosphate isomerase B: rpiB.
  D-Allulose 6-phosphate <=> D-Fructose 6-phosphate (R09031, EC 5.1.3.-). Catalysed by D-allulose-6-phosphate 3-epimerase: rpe (C0557_00615).
  L-Selenocysteine <=> L-Alanine + Hydrogen selenide. L-Selenocysteine + Reduced acceptor <=> Hydrogen selenide + L-Alanine + Acceptor (R03599, EC 4.4.1.16). Catalysed by cysteine desulfurase / selenocysteine lyase: C0557_10440.
  Hydrogen selenide <=> Selenophosphoric acid. ATP + Hydrogen selenide + H2O <=> AMP + Selenophosphoric acid + Orthophosphate (R03595, EC 2.7.9.3). Catalysed by selenide, water dikinase: C0557_09775.
  Selenophosphoric acid <=> L-Selenocysteinyl-tRNA(Sec). L-Seryl-tRNA(Sec) + Selenophosphoric acid <=> L-Selenocysteinyl-tRNA(Sec) + Orthophosphate (R08219, EC 2.9.1.1). Catalysed by L-seryl-tRNA(Ser) seleniumtransferase: C0557_01480, C0557_25480.
  Linoleate <=> Phosphatidylcholine. Phosphatidylcholine + H2O <=> 1-Acyl-sn-glycero-3-phosphocholine + Linoleate (R07064, EC 3.1.1.4). Catalysed by phospholipase A1/A2: C0557_27355.
  Glutaminyl-tRNA <=> L-Glutamine. ATP + L-Glutamine + tRNA(Gln) <=> AMP + Diphosphate + Glutaminyl-tRNA (R03652, EC 6.1.1.18). Catalysed by glutaminyl-tRNA synthetase: C0557_06970.
  Phylloquinone <=> Phylloquinol. Phylloquinone + NADH + H+ <=> Phylloquinol + NAD+ (R03816, EC 1.6.5.2). Catalysed by NAD(P)H dehydrogenase (quinone): C0557_02295; NAD(P)H dehydrogenase (quinone): C0557_02185, C0557_08790; NAD(P)H dehydrogenase (quinone): C0557_01285.
  Glutaminyl-tRNA <=> L-Glutamyl-tRNA(Gln). Glutaminyl-tRNA + L-Glutamate + Orthophosphate + ADP <=> L-Glutamyl-tRNA(Gln) + L-Glutamine + ATP + H2O (R03905, EC 6.3.5.7). Catalysed by aspartyl-tRNA(Asn)/glutamyl-tRNA(Gln) amidotransferase subunit A: C0557_13965, C0557_21970.
  2',3'-Cyclic CMP <=> 3'-CMP. 2',3'-Cyclic CMP + H2O <=> 3'-CMP (R03929, EC 3.1.4.16). Catalysed by 2',3'-cyclic-nucleotide 2'-phosphodiesterase / 3'-nucleotidase: cpdB.
  3'-CMP <=> Cytidine. 3'-CMP + H2O <=> Cytidine + Orthophosphate (R02370, EC 3.1.3.6). Catalysed by 2',3'-cyclic-nucleotide 2'-phosphodiesterase / 3'-nucleotidase: cpdB; 5'/3'-nucleotidase: surE, C0557_20770.
  3-Hydroxyisovaleryl-CoA <=> 3-Methylcrotonyl-CoA. 3-Hydroxyisovaleryl-CoA <=> 3-Methylcrotonyl-CoA + H2O (R04137, EC 4.2.1.17). Catalysed by 3-hydroxyacyl-CoA dehydrogenase / enoyl-CoA hydratase / 3-hydroxybutyryl-CoA epimerase: fadJ; 3-hydroxyacyl-CoA dehydrogenase / enoyl-CoA hydratase / 3-hydroxybutyryl-CoA epimerase / enoyl-CoA isomerase: fadB.
  Globoside <=> alpha-D-Galactosyl-(1->4)-beta-D-galactosyl-(1->4)-beta-D-glucosyl-(1<->1)-ceramide. alpha-D-Galactosyl-(1->4)-beta-D-galactosyl-(1->4)-beta-D-glucosyl-(1<->1)-ceramide + N-Acetyl-D-galactosamine <=> Globoside + H2O (R04184, EC 3.2.1.52). Catalysed by hexosaminidase: C0557_06985.
  (2S,3S)-3-Hydroxy-2-methylbutanoyl-CoA <=> 2-Methylacetoacetyl-CoA. (2S,3S)-3-Hydroxy-2-methylbutanoyl-CoA + NAD+ <=> 2-Methylacetoacetyl-CoA + NADH + H+ (R04203, EC 1.1.1.35). Catalysed by 3-hydroxyacyl-CoA dehydrogenase / enoyl-CoA hydratase / 3-hydroxybutyryl-CoA epimerase: fadJ; 3-hydroxyacyl-CoA dehydrogenase / enoyl-CoA hydratase / 3-hydroxybutyryl-CoA epimerase / enoyl-CoA isomerase: fadB.
  (2S,3S)-3-Hydroxy-2-methylbutanoyl-CoA <=> 2-Methylbut-2-enoyl-CoA. (2S,3S)-3-Hydroxy-2-methylbutanoyl-CoA <=> 2-Methylbut-2-enoyl-CoA + H2O (R04204, EC 4.2.1.17). Catalysed by 3-hydroxyacyl-CoA dehydrogenase / enoyl-CoA hydratase / 3-hydroxybutyryl-CoA epimerase: fadJ; 3-hydroxyacyl-CoA dehydrogenase / enoyl-CoA hydratase / 3-hydroxybutyryl-CoA epimerase / enoyl-CoA isomerase: fadB.
  N-Acetyl-D-galactosaminyl-(N-acetylneuraminyl)-D-galactosyl-D-glucosylceramide <=> GM3. N-Acetyl-D-galactosaminyl-(N-acetylneuraminyl)-D-galactosyl-D-glucosylceramide + H2O <=> GM3 + N-Acetyl-D-galactosamine (R04586, EC 3.2.1.52). Catalysed by hexosaminidase: C0557_06985.
  5-Hydroxyindoleacetaldehyde <=> 5-Hydroxyindoleacetate. 5-Hydroxyindoleacetaldehyde + NAD+ + H2O <=> 5-Hydroxyindoleacetate + H+ + NADH (R04903, EC 1.2.1.3). Catalysed by aldehyde dehydrogenase (NAD+): C0557_11480.
  Se-Methyl-L-selenocysteine <=> Methaneselenol. Se-Methyl-L-selenocysteine + H2O <=> Pyruvate + Ammonia + Methaneselenol (R09366, EC 4.4.1.1). Catalysed by cystathionine gamma-lyase: C0557_21120.
  L-Selenocysteine <=> L-Selenocystathionine. O-Phosphorylhomoserine + L-Selenocysteine <=> L-Selenocystathionine + Orthophosphate (R04944, EC 2.5.1.48). Catalysed by cystathionine gamma-synthase: C0557_26995.
  L-Selenocystathionine <=> Selenohomocysteine. L-Selenocystathionine + H2O <=> Selenohomocysteine + Ammonia + Pyruvate (R04941, EC 4.4.1.13). Catalysed by cysteine-S-conjugate beta-lyase: C0557_22675; cysteine-S-conjugate beta-lyase: C0557_10715.
  Selenohomocysteine <=> L-Selenomethionine. Selenohomocysteine + 5-Methyltetrahydropteroyltri-L-glutamate <=> L-Selenomethionine + Tetrahydropteroyltri-L-glutamate (R09365, EC 2.1.1.13, 2.1.1.14). Catalysed by 5-methyltetrahydrofolate--homocysteine methyltransferase: C0557_00045; 5-methyltetrahydropteroyltriglutamate--homocysteine methyltransferase: C0557_27395.
  L-Selenomethionine <=> Methaneselenol. L-Selenomethionine + H2O <=> Methaneselenol + Ammonia + 2-Oxobutanoate (R04770, EC 4.4.1.1). Catalysed by cystathionine gamma-lyase: C0557_21120.
  L-Selenomethionine <=> Selenomethionyl-tRNA(Met). ATP + L-Selenomethionine + tRNA(Met) <=> AMP + Diphosphate + Selenomethionyl-tRNA(Met) (R04773, EC 6.1.1.10). Catalysed by methionyl-tRNA synthetase: metG (C0557_16775).
  L-Selenocysteine <=> L-Selenocystathionine. O-Succinyl-L-homoserine + L-Selenocysteine <=> L-Selenocystathionine + Succinate (R04946, EC 2.5.1.48). Catalysed by cystathionine gamma-synthase: C0557_26995.
  GA2 <=> Lactosylceramide. GA2 + H2O <=> Lactosylceramide + N-Acetyl-D-galactosamine (R03492, EC 3.2.1.52). Catalysed by hexosaminidase: C0557_06985.
  2',3'-Cyclic GMP <=> Guanosine 3'-phosphate. 2',3'-Cyclic GMP + H2O <=> Guanosine 3'-phosphate (R05135, EC 3.1.4.16). Catalysed by 2',3'-cyclic-nucleotide 2'-phosphodiesterase / 3'-nucleotidase: cpdB.
  Guanosine 3'-phosphate <=> Guanosine. Guanosine 3'-phosphate + H2O <=> Guanosine + Orthophosphate (R02148, EC 3.1.3.6). Catalysed by 2',3'-cyclic-nucleotide 2'-phosphodiesterase / 3'-nucleotidase: cpdB; 5'/3'-nucleotidase: surE, C0557_20770.
  trans-3-Chloroacrylic acid <=> trans-3-Chloroallyl aldehyde. trans-3-Chloroallyl aldehyde + H2O <=> trans-3-Chloroacrylic acid + 2 H+ (R05237, EC 1.2.1.3). Catalysed by aldehyde dehydrogenase (NAD+): C0557_11480.
  trans-3-Chloroallyl aldehyde <=> trans-3-Chloro-2-propene-1-ol. trans-3-Chloro-2-propene-1-ol + NAD+ <=> trans-3-Chloroallyl aldehyde + NADH + H+ (R05233, EC 1.1.1.1). Catalysed by S-(hydroxymethyl)glutathione dehydrogenase / alcohol dehydrogenase: C0557_12675; acetaldehyde dehydrogenase / alcohol dehydrogenase: C0557_13290; alcohol dehydrogenase, propanol-preferring: C0557_14155; alcohol dehydrogenase: fucO.
  cis-3-Chloroacrylic acid <=> cis-3-Chloroallyl aldehyde. cis-3-Chloroallyl aldehyde + H2O <=> cis-3-Chloroacrylic acid + 2 H+ (R05238, EC 1.2.1.3). Catalysed by aldehyde dehydrogenase (NAD+): C0557_11480.
  cis-3-Chloroallyl aldehyde <=> cis-3-Chloro-2-propene-1-ol. cis-3-Chloro-2-propene-1-ol + NAD+ <=> cis-3-Chloroallyl aldehyde + NADH + H+ (R05234, EC 1.1.1.1). Catalysed by S-(hydroxymethyl)glutathione dehydrogenase / alcohol dehydrogenase: C0557_12675; acetaldehyde dehydrogenase / alcohol dehydrogenase: C0557_13290; alcohol dehydrogenase, propanol-preferring: C0557_14155; alcohol dehydrogenase: fucO.
  Chloroacetic acid <=> Chloroacetaldehyde. Chloroacetaldehyde + NAD+ + H2O <=> Chloroacetic acid + NADH + H+ (R05286, EC 1.2.1.3). Catalysed by aldehyde dehydrogenase (NAD+): C0557_11480.
  cis-2-Chloro-4-carboxymethylenebut-2-en-1,4-olide <=> 2-Chloromaleylacetate. cis-2-Chloro-4-carboxymethylenebut-2-en-1,4-olide + H2O <=> 2-Chloromaleylacetate (R05511, EC 3.1.1.45). Catalysed by carboxymethylenebutenolidase: C0557_22635, C0557_27430.
  D-Galactarate <=> 5-Dehydro-4-deoxy-D-glucarate. D-Galactarate <=> 5-Dehydro-4-deoxy-D-glucarate + H2O (R05608, EC 4.2.1.42). Catalysed by galactarate dehydratase: garD (C0557_23235); L-talarate/galactarate dehydratase: C0557_12245.
  Reduced riboflavin <=> Riboflavin. Reduced riboflavin + NADP+ <=> Riboflavin + NADPH + H+ (R05707, EC 1.5.1.41). Catalysed by NAD(P)H-flavin reductase: C0557_27490.
  Cobalt-precorrin 3 <=> Cobalt-precorrin 4. Cobalt-precorrin 3 + S-Adenosyl-L-methionine <=> Cobalt-precorrin 4 + S-Adenosyl-L-homocysteine (R05809, EC 2.1.1.131). Catalysed by precorrin-3B C17-methyltransferase / cobalt-factor III methyltransferase: cobJ.
  D-Sorbitol <=> Sorbitol 6-phosphate. Protein N(pi)-phospho-L-histidine + D-Sorbitol <=> Protein histidine + Sorbitol 6-phosphate (R05820, EC 2.7.1.198). Catalysed by glucitol/sorbitol PTS system EIIA component: C0557_09395, C0557_20010; glucitol/sorbitol PTS system EIIB component: srlE (C0557_20005); glucitol/sorbitol PTS system EIIC component: srlA (C0557_20000).
  Sorbitol 6-phosphate <=> D-Fructose 6-phosphate. Sorbitol 6-phosphate + NAD+ <=> D-Fructose 6-phosphate + NADH + H+ (R07133, EC 1.1.1.140). Catalysed by sorbitol-6-phosphate 2-dehydrogenase: C0557_20015.
  L-Allothreonine <=> Glycine. L-Allothreonine <=> Glycine + Acetaldehyde (R06171, EC 4.1.2.48). Catalysed by threonine aldolase: C0557_08040.
  Quinate <=> 3-Dehydroquinate. Quinate + NADP+ <=> 3-Dehydroquinate + NADPH + H+ (R06846, EC 1.1.1.282). Catalysed by quinate/shikimate dehydrogenase: C0557_15830.
  1-(1-Alkenyl)-sn-glycero-3-phosphoethanolamine <=> O-1-Alk-1-enyl-2-acyl-sn-glycero-3-phosphoethanolamine. O-1-Alk-1-enyl-2-acyl-sn-glycero-3-phosphoethanolamine + H2O <=> 1-(1-Alkenyl)-sn-glycero-3-phosphoethanolamine + Carboxylate (R07379, EC 3.1.1.4). Catalysed by phospholipase A1/A2: C0557_27355.
  4-Fluoromuconolactone <=> 2-Maleylacetate. 4-Fluoromuconolactone + H2O <=> 2-Maleylacetate + Hydrofluoric acid (R08121, EC 3.1.1.45). Catalysed by carboxymethylenebutenolidase: C0557_22635, C0557_27430.
  Reduced riboflavin <=> Riboflavin. Reduced riboflavin + NAD+ <=> Riboflavin + NADH + H+ (R09750, EC 1.5.1.41). Catalysed by NAD(P)H-flavin reductase: C0557_27490.
  Linamarin <=> Acetone cyanohydrin. Linamarin + H2O <=> Acetone cyanohydrin + beta-D-Glucose (R10040, EC 3.2.1.21). Catalysed by beta-glucosidase: C0557_16830.
  Biotin sulfoxide <=> Biotin. Biotin sulfoxide + NADPH + H+ <=> Biotin + NADP+ + H2O (R10127, EC 1.-.-.-). Catalysed by biotin/methionine sulfoxide reductase: C0557_24915, C0557_25310.
  Propane-1,2-diol <=> Hydroxyacetone. Propane-1,2-diol + NAD+ <=> Hydroxyacetone + NADH + H+ (R10717, EC 1.1.1.6). Catalysed by glycerol dehydrogenase: gldA.
  L-Allothreonine <=> L-2-Amino-3-oxobutanoic acid. L-Allothreonine + NADP+ <=> L-2-Amino-3-oxobutanoic acid + NADPH + H+ (R10851, EC 1.1.1.381). Catalysed by 3-hydroxy acid dehydrogenase / malonic semialdehyde reductase: C0557_11180.
  (S)-2-Aminobutanoate <=> 2-Oxobutanoate. (S)-2-Aminobutanoate + 2-Oxoglutarate <=> 2-Oxobutanoate + L-Glutamate (R10991, EC 2.6.1.42). Catalysed by branched-chain amino acid aminotransferase: C0557_27135.
  (S)-2-Aminobutanoate <=> gamma-L-Glutamyl-L-2-aminobutyrate. ATP + L-Glutamate + (S)-2-Aminobutanoate <=> ADP + Orthophosphate + gamma-L-Glutamyl-L-2-aminobutyrate (R10993, EC 6.3.2.2). Catalysed by glutamate---cysteine ligase: gshA.
  gamma-L-Glutamyl-L-2-aminobutyrate <=> Ophthalmate. ATP + gamma-L-Glutamyl-L-2-aminobutyrate + Glycine <=> ADP + Orthophosphate + Ophthalmate (R10994, EC 6.3.2.3). Catalysed by glutathione synthase: C0557_21690.
  Oxamate <=> Oxalate. Oxamate + H2O <=> Oxalate + Ammonia (R11617, EC 3.5.1.126). Catalysed by oxamate amidohydrolase: C0557_08660.
  H. pylori KDO2-lipid IVA <=> Stearoyl-KDO2-lipid IVA. Octadecanoyl-[acyl-carrier protein] + H. pylori KDO2-lipid IVA <=> Stearoyl-KDO2-lipid IVA + Acyl-carrier protein (R12193, EC 2.3.1.-). Catalysed by Kdo2-lipid IVA lauroyltransferase/acyltransferase: C0557_09020.
  Acyl-[acyl-carrier protein] <=> Acyl phosphate. Acyl-[acyl-carrier protein] + Orthophosphate <=> Acyl phosphate + Acyl-carrier protein (R12240, EC 2.3.1.274). Catalysed by phosphate acyltransferase: C0557_09215.
  Daidzin <=> Daidzein. Daidzin + H2O <=> Daidzein + beta-D-Glucose (R13051, EC 3.2.1.21). Catalysed by beta-glucosidase: C0557_16830.
  D-Cysteate <=> Pyruvate. D-Cysteate + H2O <=> Pyruvate + HSO3- + Ammonia (R13759). Catalysed by L-cysteate sulfo-lyase: C0557_01155.
  Acyl-[acyl-carrier protein] + Malonyl-[acyl-carrier protein] <=> 3-Oxoacyl-[acyl-carrier protein] + CO2 + Acyl-carrier protein (R02768, EC 2.3.1.179, 2.3.1.41). Catalysed by 3-oxoacyl-[acyl-carrier-protein] synthase I: C0557_17570; 3-oxoacyl-[acyl-carrier-protein] synthase II: fabF, C0557_04440.

[Other genes on the map]
  C0557_07160: cytochrome bd-I oxidase subunit CydX [K00424; EC 7.1.1.7]
  C0557_26285: F0F1 ATP synthase subunit A [K02108]
  C0557_26275: ATP synthase subunit B [K02109]
  C0557_26280: ATP synthase subunit C [K02110]
  atpA (C0557_26265): F0F1 ATP synthase subunit alpha [K02111; EC 7.1.2.2, 7.2.2.1]
  atpD (C0557_26255): F0F1 ATP synthase subunit beta [K02112; EC 7.1.2.2, 7.2.2.1]
  C0557_26270: F0F1 ATP synthase subunit delta [K02113]
  atpC (C0557_26250): ATP synthase epsilon chain [K02114]
  C0557_26260: F0F1 ATP synthase subunit gamma [K02115]
  C0557_05140: cytochrome o ubiquinol oxidase subunit III [K02299]
  C0557_05135: cytochrome o ubiquinol oxidase subunit IV [K02300]
  C0557_06960: glucosamine-6-phosphate deaminase [K02564; EC 3.5.99.6]
  C0557_25600: lipopolysaccharide heptosyltransferase 1 [K02841; EC 2.4.99.23]
  C0557_25595: ADP-heptose--LPS heptosyltransferase [K02843; EC 2.4.99.24]
  C0557_25630: glycosyl transferase family 1 [K02844; EC 2.4.1.-]
  C0557_25615: ligase [K02847; EC 2.4.99.26]
  rfaQ (C0557_25625): putative lipopolysaccharide heptosyltransferase III [K02849; EC 2.4.99.25]
  C0557_00555: peptidoglycan synthase [K03587; EC 3.4.16.4]
  C0557_03080: peptidoglycan glycosyltransferase FtsI [K03587; EC 3.4.16.4]
  C0557_23590: monofunctional biosynthetic peptidoglycan transglycosylase [K03814; EC 2.4.99.28]
  C0557_09310: FAD-dependent oxidoreductase [K03885; EC 1.6.5.9]
  mrcB (C0557_03365): penicillin-binding protein 1B [K05365; EC 2.4.99.28, 3.4.16.4]
  C0557_24390: carboxypeptidase/penicillin-binding protein 1A [K05366; EC 2.4.99.28, 3.4.16.4]
  C0557_18700: penicillin-binding protein 1C [K05367; EC 2.4.99.28]
  C0557_06795: penicillin-binding protein 2 [K05515; EC 3.4.16.4]
  C0557_06780: serine-type D-Ala-D-Ala carboxypeptidase [K07258; EC 3.4.16.4]
